AGORA2 Ralstonia pickettii NBRC 102503: Cholesterol metabolism
Organism: Ralstonia pickettii NBRC 102503
4 reactions and 3 genes.

1. Dimethylallyltranstransferase (DMATT), EC 2.5.1.1
   Dimethylallyl diphosphate + Isopentenyl diphosphate -> Geranyl diphosphate + Diphosphate  (cytosol)
   Genes: unknown gene and RP3_RS14855 and unknown gene and RP3_RS11135

2. Geranyltranstransferase (GRTT), EC 2.5.1.10
   Geranyl diphosphate + Isopentenyl diphosphate -> Farnesyl diphosphate + Diphosphate  (cytosol)
   Genes: RP3_RS11135 and unknown gene and RP3_RS14855 and unknown gene

3. Farnesyltranstransferase (FRTT), EC 2.5.1.29
   Farnesyl diphosphate + Isopentenyl diphosphate -> 2-trans,6-trans,10-trans-geranylgeranyl diphosphate(3-) + Diphosphate  (cytosol)
   Genes: RP3_RS14855

4. Farnesyltranstransferase (Trans, Trans, Cis-Geranylgeranyl Diphosphate-Generating) (FT), EC 2.5.1.-
   Farnesyl diphosphate + Isopentenyl diphosphate -> Diphosphate + trans,trans,cis-Geranylgeranyl diphosphate  (cytosol)
   Genes: RP3_RS08045